Folate metabolism in Lachnoclostridium nov ERR2230076
Subsystem of AGORA2 Lachnoclostridium nov ERR2230076, a genome-scale metabolic model of Lachnoclostridium nov ERR2230076, version 2.01. It holds 20 reactions and 15 genes.
Reactions are grouped by the subsystem they have in other AGORA2 strains.

1. 4-amino-4-deoxychorismate synthase, EC 2.6.1.85
   chorismate + L-glutamine -> 4-amino-4-deoxychorismate + L-glutamate  (cytoplasm)
   Genes: ERR2230076.contigs.RAST.CDS.1224 or ERR2230076.contigs.RAST.CDS.1707

2. dihydrofolate synthase, EC 6.3.2.12
   ATP + Dihydropteroate + L-glutamate -> ADP + 7,8-Dihydrofolate + proton + hydrogenphosphate  (cytoplasm)
   Genes: (ERR2230076.contigs.RAST.CDS.108 or ERR2230076.contigs.RAST.CDS.506) and (ERR2230076.contigs.RAST.CDS.506 or ERR2230076.contigs.RAST.CDS.108)

3. dihydrofolate reductase, EC 1.5.1.3
   7,8-Dihydrofolate + Nicotinamide adenine dinucleotide phosphate <-> Folate + Nicotinamide adenine dinucleotide phosphate - reduced  (cytoplasm)
   Genes: ERR2230076.contigs.RAST.CDS.666

4. Dihydrofolate Reductase, EC 1.5.1.3
   7,8-Dihydrofolate + proton + Nicotinamide adenine dinucleotide phosphate - reduced <-> Nicotinamide adenine dinucleotide phosphate + 5,6,7,8-Tetrahydrofolate  (cytoplasm)
   Genes: ERR2230076.contigs.RAST.CDS.666

5. TetrahydrofolateL-glutamate gamma-ligase (ADP-forming), EC 6.3.2.17
   ATP + L-glutamate + 5,6,7,8-Tetrahydrofolate -> ADP + proton + hydrogenphosphate + Tetrahydrofolyl-[Glu](2)  (cytoplasm)
   Genes: (ERR2230076.contigs.RAST.CDS.108 or ERR2230076.contigs.RAST.CDS.506) and (ERR2230076.contigs.RAST.CDS.506 or ERR2230076.contigs.RAST.CDS.108)

6. Formate-Tetrahydrofolate Ligase, EC 6.3.2.17
   ATP + Formate + 5,6,7,8-Tetrahydrofolate -> 10-Formyltetrahydrofolate + ADP + hydrogenphosphate  (cytoplasm)
   Genes: ERR2230076.contigs.RAST.CDS.405 or ERR2230076.contigs.RAST.CDS.3264

7. Folylpolyglutamate Synthetase (10Fthf), EC 6.3.2.17
   10-Formyltetrahydrofolate + ATP + 4 L-glutamate -> 10-formyltetrahydrofolate-[Glu](5) + ADP + 3 Water + proton + hydrogenphosphate  (cytoplasm)
   Genes: (ERR2230076.contigs.RAST.CDS.506 or ERR2230076.contigs.RAST.CDS.108) and (ERR2230076.contigs.RAST.CDS.108 or ERR2230076.contigs.RAST.CDS.506)

8. Methenyltetrahydrofolate Cyclohydrolase, EC 3.5.4.9
   Water + 5,10-Methenyltetrahydrofolate <-> 10-Formyltetrahydrofolate + proton  (cytoplasm)
   Genes: ERR2230076.contigs.RAST.CDS.3264 or ERR2230076.contigs.RAST.CDS.405 or (ERR2230076.contigs.RAST.CDS.3266 and ERR2230076.contigs.RAST.CDS.3266)

9. alkaline phosphatase (Dihydroneopterin), EC 3.1.3.1
   7,8-dihydroneopterin 3-triphosphate(4-) + 3 Water -> Dihydroneopterin + 2 proton + 3 hydrogenphosphate  (cytoplasm)
   Genes: ERR2230076.contigs.RAST.CDS.110

10. Meso-diaminopimelate D-dehydrogenase, EC 1.4.1.16
   meso-2,6-Diaminoheptanedioate + Water + Nicotinamide adenine dinucleotide phosphate <-> proton + L-2-Amino-6-oxopimelate + Nicotinamide adenine dinucleotide phosphate - reduced + Ammonium  (cytoplasm)
   Genes: ERR2230076.contigs.RAST.CDS.1151

11. dihydropteroate synthase, EC 2.5.1.15
   2-Amino-4-hydroxy-6-hydroxymethyl-7,8-dihydropteridine + 4-Aminobenzoate -> Dihydropteroate + Water  (cytoplasm)
   Genes: ERR2230076.contigs.RAST.CDS.111

12. Formiminotetrahydrofolate Cyclodeaminase (Ec 4.3.1.4), EC 3.2.1.18
   5-Formiminotetrahydrofolate + 2 proton <-> 5,10-Methenyltetrahydrofolate + Ammonium  (cytoplasm)
   Genes: ERR2230076.contigs.RAST.CDS.3265

13. Methylenetetrahydrofolate Dehydrogenase (NADP), EC 1.5.1.5
   5,10-Methylenetetrahydrofolate + Nicotinamide adenine dinucleotide phosphate <-> 5,10-Methenyltetrahydrofolate + Nicotinamide adenine dinucleotide phosphate - reduced  (cytoplasm)
   Genes: ERR2230076.contigs.RAST.CDS.3266 and ERR2230076.contigs.RAST.CDS.3266

14. 2-amino-4-hydroxy-6-hydroxymethyldihydropteridine diphosphokinase, EC 2.7.6.3
   2-Amino-4-hydroxy-6-hydroxymethyl-7,8-dihydropteridine + ATP -> 2-Amino-4-hydroxy-6-hydroxymethyl-7,8-dihydropteridine diphosphate + AMP + proton  (cytoplasm)
   Genes: ERR2230076.contigs.RAST.CDS.112

15. dihydropteroate synthase, EC 2.5.1.15
   2-Amino-4-hydroxy-6-hydroxymethyl-7,8-dihydropteridine diphosphate + 4-Aminobenzoate -> Dihydropteroate + Diphosphate  (cytoplasm)
   Genes: ERR2230076.contigs.RAST.CDS.111

16. methylenetetrahydrofolate reductase NADPH2, EC 1.5.1.20
   5-Methyltetrahydrofolate + Nicotinamide adenine dinucleotide phosphate <-> 2 proton + 5,10-Methylenetetrahydrofolate + Nicotinamide adenine dinucleotide phosphate - reduced  (cytoplasm)
   Genes: ERR2230076.contigs.RAST.CDS.3254

17. GTP 7, 8-8, 9-Dihydrolase, EC 3.5.4.16
   GTP + Water -> Formamidopyrimidine nucleoside triphosphate  (cytoplasm)
   Genes: ERR2230076.contigs.RAST.CDS.109

18. Formamidopyrimidine Nucleoside Triphosphate 7, 8-8, 9-Dihydrolase, EC 3.5.4.16
   Formamidopyrimidine nucleoside triphosphate + Water -> 2,5-Diaminopyrimidine nucleoside triphosphate + Formate + proton  (cytoplasm)
   Genes: ERR2230076.contigs.RAST.CDS.109

19. GTP 7, 8-8, 9-Dihydrolase, EC 3.5.4.16
   2,5-Diaminopyrimidine nucleoside triphosphate -> 2,5-Diamino-6-(5-triphosphoryl-3,4-trihydroxy-2-oxopentyl)- amino-4-oxopyrimidine  (cytoplasm)
   Genes: ERR2230076.contigs.RAST.CDS.109

20. 2-Amino-4-Hydroxy-6- (Erythro-1, 2, 3-Trihydroxypropyl) Dihydropteridine Triphosphate 7, 8-8, 9-Dihydrolase, EC 3.5.4.16
   7,8-dihydroneopterin 3-triphosphate(4-) + Water -> 2,5-Diamino-6-(5-triphosphoryl-3,4-trihydroxy-2-oxopentyl)- amino-4-oxopyrimidine  (cytoplasm)
   Genes: ERR2230076.contigs.RAST.CDS.109

Genes: ERR2230076.contigs.RAST.CDS.1224, ERR2230076.contigs.RAST.CDS.1707, ERR2230076.contigs.RAST.CDS.110, ERR2230076.contigs.RAST.CDS.1151, ERR2230076.contigs.RAST.CDS.666, ERR2230076.contigs.RAST.CDS.108, ERR2230076.contigs.RAST.CDS.506, ERR2230076.contigs.RAST.CDS.111, ERR2230076.contigs.RAST.CDS.3265, ERR2230076.contigs.RAST.CDS.405, ERR2230076.contigs.RAST.CDS.3264, ERR2230076.contigs.RAST.CDS.112, ERR2230076.contigs.RAST.CDS.3254, ERR2230076.contigs.RAST.CDS.3266, ERR2230076.contigs.RAST.CDS.109